Butanoate metabolism in Streptococcus agalactiae CCUG 37738
Subsystem of AGORA2 Streptococcus agalactiae CCUG 37738, a genome-scale metabolic model of Streptococcus agalactiae CCUG 37738, version 2.01. It holds 5 reactions and 10 genes.

reaction | equation | compartment | EC | gene rule | PMID
ACLDC: acetolactate decarboxylase | (S)-2-Acetolactate + H+ => (R)-Acetoin + CO2 | cytosol | 4.1.1.5 | SAG0061_RS121675 or WP_000005484.1 | -
ACTNDH: acetoin dehydrogenase complex | (R)-Acetoin + CoA + NAD+ <=> Acetaldehyde + Acetyl-CoA + H+ + NADH | cytosol | 2.3.1.190 | SAG0061_RS113060 and SAG0061_RS113055 and SAG0061_RS113050 and SAG0061_RS113045 | -
BTDD_RR: R R butanediol dehydrogenase | R R 2 3 Butanediol + NAD+ <=> (R)-Acetoin + H+ + NADH | cytosol | 1.1.1.4 | SAG0061_RS115870 | -
PHPB2i: acetoacetyl-CoA reductase reversible | Acetoacetyl-CoA + H+ + NADPH => (S)-3-hydroxybutanoyl-CoA(4-) + NADP+ | cytosol | - | (WP_000153115.1 or SAG0061_RS118215) or (WP_000153115.1 or SAG0061_RS118215) | -
SSALxr: succinate-semialdehyde dehydrogenase (NAD), reversible | H2O + NAD+ + Succinic semialdehyde <=> 2 H+ + NADH + Succinate | cytosol | 1.2.1.16, 1.2.1.24 | SAG0061_RS116390 | -